cis-vaccenate biosynthesis in an organism or community that the file does not name
Subsystem of BPE_RA9 (Devlin-Moyer/macaw), a genome-scale metabolic model of an organism or community that the file does not name. It holds 5 reactions and 11 genes.

- Malonyl-acyl-carrierprotein- + H+ + O-(S-9Z-hexadecenoylpantetheine-4'-phosphoryl)-L-serine residue -> 3-oxo-cis-vaccenoyl-ACPs + Acyl carrier protein + CO2 in the system. beta ketoacyl-acyl carrier protein synthase II;3-oxo-cis-vaccenoyl-[acp] synthase (EC 2.3.1.179), encoded by BP2439.
- 3-oxo-cis-vaccenoyl-ACPs + NADPH + H+ -> NADP+ + (R)-3-hydroxy-cis-vacc-11-enoyl-[acp] in the system. 3-oxo-cis-vaccenoyl-[acp] reductase (EC 1.1.1.100), encoded by BP1128 or BP1132 or BP1222 or BP1668 or BP1785 or BP2441.
- (R)-3-hydroxy-cis-vacc-11-enoyl-[acp] -> H2O + a ( 2-trans-11-cis)-octadeca-2,11-dienoyl-[acyl-carrier protein] in the system. 3-hydroxy cis vaccenoyl-[acp] dehydratase (EC 4.2.1.59), encoded by BP1430.
- NADH + H+ + a ( 2-trans-11-cis)-octadeca-2,11-dienoyl-[acyl-carrier protein] -> Cis-vaccenoyl-ACPs + NAD+ in the system. cis-vaccen-2-enoyl-[acp] reductase (EC 1.3.1.9), encoded by BP1002 or BP3215.
- Cis-vaccenoyl-ACPs + H2O -> Acyl carrier protein + cis-vaccenate + H+ in the system. cis-vaccenoyl-[acp] thioesterase (EC 3.1.2.14), encoded by BP1733.